Sulfur metabolism in Saccharomyces cerevisiae S288C
Subsystem of The Consensus Genome-Scale Metabolic Model of Yeast (hongzhonglu/digital_cell_course), a genome-scale metabolic model of Saccharomyces cerevisiae S288C. It holds 11 reactions and 9 genes.

1. hypotaurine:NAD+ oxidoreductase, EC 1.8.1.3
   H2O + NAD + hypotaurine -> H+ + NADH + taurine  (cytoplasm)
   Note: added after the Biolog update (PR #149); rhea:17385;cysteamine S-phosphate_P Source

2. FMNH2-dependent alkanesulfonate monooxygenase, EC 1.14.14.5
   FMNH2 + oxygen + 2-hydroxyethane-1-sulfonate -> FMN + glycolaldehyde + 2 H+ + H2O + sulphite  (cytoplasm)
   Note: added after the Biolog update (PR #149); rhea:29715;2-hydroxyethane-1-sulfonate_S Source | model.S(601,3793) curated (PR #222)

3. sulfite reductase (NADPH2), EC 1.8.1.2
   4 H+ + 3 NADPH + sulphite -> 3 H2O + hydrogen sulfide + 3 NADP(+)  (cytoplasm)
   Genes: MET10 and MET5
   Note: model.S(601,786) curated (PR #222)

4. Hydrogen sulfide oxidation
   hydrogen sulfide + 2 oxygen -> H+ + sulphate  (cytoplasm)
   Note: added after the Biolog update (PR #149); general sulfur metabolism_S Source

5. sulfate adenylyltransferase (ADP), EC 2.7.7.5, 2.7.7.53
   ADP + H+ + sulphate -> 5'-adenylyl sulfate + phosphate  (cytoplasm)
   Genes: APA1
   Evidence: PMID 2556364

6. adenylyl-sulfate kinase, EC 2.7.1.25
   5'-adenylyl sulfate + ATP -> 3'-phospho-5'-adenylyl sulfate + ADP + H+  (cytoplasm)
   Genes: MET14
   Evidence: PMID 1654509

7. phosphoadenylyl-sulfate reductase (thioredoxin), EC 1.8.4.8
   3'-phospho-5'-adenylyl sulfate + TRX1 -> adenosine 3',5'-bismonophosphate + H+ + sulphite + TRX1 disulphide  (cytoplasm)
   Genes: (TRX2 and MET16) or (TRX1 and MET16)
   Evidence: PMID 2203779
   Note: model.S(601,680) curated (PR #222)

8. 3',5'-bisphosphate nucleotidase, EC 3.1.3.7
   adenosine 3',5'-bismonophosphate + H2O -> AMP + phosphate  (cytoplasm)
   Genes: MET22
   Evidence: PMID 7809627

9. 3-mercaptopyruvate sulfurtransferase, EC 2.8.1.2
   TRX1 + 3-mercaptopyruvate <-> hydrogen sulfide + pyruvate + TRX1 disulphide  (cytoplasm)
   Genes: TUM1
   Note: Sulfur volatiles curation (PR #296)

10. trithionate thiosulfohydrolase, EC 3.12.1.1
   H2O + trithionate <-> sulphate + thiosulfate  (cytoplasm)
   Note: Sulfur volatiles curation (PR #296)

11. L-cysteine:2-oxoglutarate aminotransferase, EC 2.6.1.1
   2-oxoglutarate + L-cysteine <-> L-glutamate + 3-mercaptopyruvate  (cytoplasm)
   Note: Sulfur volatiles curation (PR #296)